AGORA2 Streptococcus salivarius SK126: Glycine, serine, alanine, and threonine metabolism
Organism: Streptococcus salivarius SK126
13 reactions and 15 genes.

1. aspartate kinase, irreversible (ASPKi)
   L-aspartate + ATP -> 4-Phospho-L-aspartate + ADP  (cytosol)
   Genes: 596322.3.1417.peg

2. aspartate-semialdehyde dehydrogenase (ASAD), EC 1.2.1.11
   L-Aspartate 4-semialdehyde + NADP+ + phosphate <-> 4-Phospho-L-aspartate + H+ + NADPH  (cytosol)
   Genes: 596322.3.1274_2.peg

3. choline dehydrogenase (CHOLD), EC 1.1.1.-, 1.1.1.1
   Choline + NAD+ -> betaine aldehyde + H+ + NADH  (cytosol)
   Genes: STRSA0001_RS05395 or STRSA0001_RS06000 or STRSA0001_RS08100

4. glycine cleavage complex (GCCb), EC 2.1.2.10
   S-Aminomethyldihydrolipoylprotein + 5,6,7,8-Tetrahydrofolate -> Dihydrolipolprotein + 5,10-Methylenetetrahydrofolate + Ammonium  (cytosol)
   Genes: WP_004181957.1 or STRSA0001_RS01600

5. Glycine Hydroxymethyltransferase, Reversible (GHMT2r), EC 2.1.2.1
   L-serine + 5,6,7,8-Tetrahydrofolate <-> Glycine + H2O + 5,10-Methylenetetrahydrofolate  (cytosol)
   Genes: 596322.3.1077.peg

6. homoserine dehydrogenase (NADH) (HSDx), EC 1.1.1.3
   L-homoserine + NAD+ <-> L-Aspartate 4-semialdehyde + H+ + NADH  (cytosol)
   Genes: 596322.3.1891.peg

7. homoserine dehydrogenase (NADPH) (HSDy), EC 1.1.1.3
   L-homoserine + NADP+ <-> L-Aspartate 4-semialdehyde + H+ + NADPH  (cytosol)
   Genes: 596322.3.1891.peg

8. homoserine kinase (HSK), EC 2.7.1.39
   ATP + L-homoserine -> ADP + H+ + O-phosphonato-L-homoserine(2-)  (cytosol)
   Genes: 596322.3.1890_6.peg

9. Threonine Synthase (THRS), EC 4.2.3.1
   H2O + O-phosphonato-L-homoserine(2-) -> phosphate + L-threonine  (cytosol)
   Genes: 596322.3.1542.peg

10. L-Threonine Deaminase (THRD_L), EC 4.3.1.19
   L-threonine -> 2-Oxobutanoate + Ammonium  (cytosol)
   Genes: 596322.3.158_1.peg

11. 3-Phospho-D-glycerateNAD+ 2-oxidoreductase (PGCDr), EC 1.1.1.95
   3-Phospho-D-glycerate + NAD+ <-> 3-phosphonatooxypyruvate(3-) + H+ + NADH  (cytosol)
   Genes: 596322.3.605.peg

12. Phosphoserine Transaminase (PSERT), EC 2.6.1.52
   3-phosphonatooxypyruvate(3-) + L-glutamate -> 2-Oxoglutarate + O-Phospho-L-serine  (cytosol)
   Genes: 596322.3.607_2.peg

13. Phosphoserine Phosphatase (L-Serine) (PSP_L), EC 3.1.3.3
   H2O + O-Phospho-L-serine -> phosphate + L-serine  (cytosol)
   Genes: 596322.3.598_4.peg